De Novo Triacylglycerol Biosynthesis TG(a-25:0/a-13:0/i-18:0) (SMP0103497, PW104537)

Organism: Mus musculus
Category: Metabolic
Propagated by homology from PW040039

Summary
A triglyceride (TG, triacylglycerol, TAG, or triacylglyceride) is an ester derived from glycerol and three fatty acids. Triglycerides are the main constituents of body fat in humans and other animals, as well as vegetable fat. They are also present in the blood to enable the bidirectional transference of adipose fat and blood glucose from the liver, and are a major component of human skin oils (Wikipedia). De novo biosynthesis of triglycerides is also known as the phosphatidic acid pathway, and it is mainly associated with the liver and adipose tissue. All membrane-localized enzymes are coloured dark green in the image. First, dihydroxyacetone phosphate (or glycerone phosphate) from glycolysis is used by the cytosolic enzyme glycerol-3-phosphate dehydrogenase [NAD(+)] to synthesize sn-glycerol 3-phosphate. Second, the mitochondrial outer membrane enzyme glycerol-3-phosphate acyltransferase esterifies an acyl-group to the sn-1 position of sn-glycerol 3-phosphate to form 1-acyl-sn-glycerol 3-phosphate (lysophosphatidic acid or LPA). The next three steps are localized to the endoplasmic reticulum membrane. The enzyme 1-acyl-sn-glycerol-3-phosphate acyltransferase converts LPA into phosphatidic acid (1,2-diacyl-sn-glycerol 3-phosphate) by esterifying an acyl-group to the sn-2 position of the glycerol backbone. Next, magnesium-dependent phosphatidate phosphatase catalyzes the conversion of phosphatidic acid into diacylglycerol. Last, the enzyme diacylglycerol O-acyltransferase synthesizes triacylglycerol from diacylglycerol and a fatty acyl-CoA.

Reactions
1. NADH + Dihydroxyacetone phosphate + Hydrogen Ion => NAD + Glycerol 3-phosphate; enzyme: Glycerol-3-phosphate dehydrogenase [NAD(+)], cytoplasmic (Gpd1)
2. Anteisopentacosanoyl-CoA + Glycerol 3-phosphate => Coenzyme A + LPA(a-25:0/0:0); enzyme: Glycerol-3-phosphate acyltransferase 1, mitochondrial (Gpam)
3. Transport: LPA(a-25:0/0:0) [Mitochondrial Outer Membrane] => LPA(a-25:0/0:0) [Endoplasmic Reticulum Membrane]
4. LPA(a-25:0/0:0) + Anteisotridecanoyl-CoA => Coenzyme A + PA(a-25:0/a-13:0); enzyme: 1-acyl-sn-glycerol-3-phosphate acyltransferase beta (Agpat2)
5. PA(a-25:0/a-13:0) + Water => DG(a-25:0/a-13:0/0:0) + Phosphate; enzyme: Phosphatidate phosphatase LPIN1 (Lpin1)
6. Isooctadecanoyl-CoA + DG(a-25:0/a-13:0/0:0) => Coenzyme A + TG(a-25:0/a-13:0/i-18:0); enzyme: Diacylglycerol O-acyltransferase 1 (Dgat1)

Linked pathways
Glycolysis via Dihydroxyacetone phosphate

Proteins
Diacylglycerol O-acyltransferase 1 (Dgat1, Q9Z2A7); Glycerol-3-phosphate acyltransferase 1, mitochondrial (Gpam, Q61586); Phosphatidate phosphatase LPIN1 (Lpin1, Q91ZP3); 1-acyl-sn-glycerol-3-phosphate acyltransferase beta (Agpat2, Q8K3K7); Glycerol-3-phosphate dehydrogenase [NAD(+)], cytoplasmic (Gpd1, P13707)

Metabolites
Anteisopentacosanoyl-CoA; Anteisotridecanoyl-CoA; Coenzyme A; DG(a-25:0/a-13:0/0:0); Dihydroxyacetone phosphate; Glycerol 3-phosphate; Hydrogen Ion; Isooctadecanoyl-CoA; LPA(a-25:0/0:0); NAD; NADH; PA(a-25:0/a-13:0); Phosphate; TG(a-25:0/a-13:0/i-18:0); Water

References
PMID 8944226